AGORA2 Salmonella enterica subsp enterica serovar Enteritidis str CDC 2010K 1791: Pentose phosphate pathway
Organism: Salmonella enterica subsp enterica serovar Enteritidis str CDC 2010K 1791
28 reactions and 30 genes.

reaction | equation | compartment | EC | gene rule | PMID
5-dehydro-D-gluconate reductase | 5-Dehydro-D-gluconate + H+ + NADPH <=> D-gluconate + NADP+ | cytosol | 1.1.1.69 | SEEE1791_RS35610 or SEEE1791_RS41085 | -
gluconokinase | ATP + D-gluconate => 6-Phospho-D-gluconate + ADP + H+ | cytosol | 2.7.1.12 | SEEE1791_RS41075 or SEEE1791_RS28465 | -
6-phosphogluconate dehydratase | 6-Phospho-D-gluconate => 2-Dehydro-3-deoxy-D-gluconate 6-phosphate + H2O | cytosol | 4.2.1.12 | 886728.3.2173_2.peg | -
2-dehydro-3-deoxy-phosphogluconate aldolase | 2-Dehydro-3-deoxy-D-gluconate 6-phosphate => Glyceraldehyde 3-phosphate + Pyruvate | cytosol | 4.1.2.14 | - | -
Transaldolase | Glyceraldehyde 3-phosphate + Sedoheptulose 7-phosphate <=> D-Erythrose 4-phosphate + D-Fructose 6-phosphate | cytosol | 2.2.1.2 | 886728.3.258_41.peg or 886728.3.3151_41.peg | -
Sedoheptulose 1,7-bisphosphate D-glyceraldehyde-3-phosphate-lyase | Sedoheptulose 1,7-bisphosphate <=> Dihydroxyacetone phosphate + D-Erythrose 4-phosphate | cytosol | 4.1.2.13 | SEEE1791_RS30455 or SEEE1791_RS39560 | -
Transketolase | D-Erythrose 4-phosphate + D-xylulose 5-phosphate(2-) <=> D-Fructose 6-phosphate + Glyceraldehyde 3-phosphate | cytosol | 2.2.1.1 | 886728.3.1406_42.peg or 886728.3.1819_43.peg or 886728.3.1820_44.peg or 886728.3.3152_42.peg | -
Transketolase | alpha-D-Ribose 5-phosphate + D-xylulose 5-phosphate(2-) <=> Glyceraldehyde 3-phosphate + Sedoheptulose 7-phosphate | cytosol | 2.2.1.1 | 886728.3.1406_42.peg or 886728.3.1819_43.peg or 886728.3.1820_44.peg or 886728.3.3152_42.peg | -
ATPSedoheptulose 7-phosphate 1-phosphotransferase | ATP + Sedoheptulose 7-phosphate => ADP + H+ + Sedoheptulose 1,7-bisphosphate | cytosol | 2.7.1.11 | SEEE1791_RS31585 | -
Phosphogluconate Dehydrogenase | 6-Phospho-D-gluconate + NADP+ => CO2 + NADPH + D-ribulose 5-phosphate(2-) | cytosol | 1.1.1.351, 1.1.1.44 | 886728.3.3286_18.peg | -
Ribulose 5-Phosphate 3-Epimerase | D-ribulose 5-phosphate(2-) <=> D-xylulose 5-phosphate(2-) | cytosol | 5.1.3.1 | SEEE1791_RS31665 or SEEE1791_RS28180 | -
Ribose-5-Phosphate Isomerase | alpha-D-Ribose 5-phosphate <=> D-ribulose 5-phosphate(2-) | cytosol | 5.3.1.6 | SEEE1791_RS30430 | -
Deoxyribokinase | ATP + 2-deoxy-D-ribose => 2-deoxy-D-ribose 5-phosphate(2-) + ADP + H+ | cytosol | 2.7.1.15 | SEEE1791_RS38040 or SEEE1791_RS42455 | -
Deoxyribose-Phosphate Aldolase | 2-deoxy-D-ribose 5-phosphate(2-) => Acetaldehyde + Glyceraldehyde 3-phosphate | cytosol | 4.1.2.4 | - | -
2-Deoxy-D-Ribose 1-Phosphate 1, 5-Phosphomutase Ec:5.4.2.7 | 2-Deoxy-D-ribose 1-phosphate <=> 2-deoxy-D-ribose 5-phosphate(2-) | cytosol | 5.4.2.7 | SEEE1791_RS25315 | -
glucose 6-phosphate dehydrogenase | D-Glucose 6-phosphate + NADP+ => 6-phospho-D-glucono-1,5-lactone + H+ + NADPH | cytosol | - | SEEE1791_RS34095 | -
6-Phosphogluconolactonase | 6-phospho-D-glucono-1,5-lactone + H2O => 6-Phospho-D-gluconate + H+ | cytosol | 3.1.1.31 | 886728.3.3652_32.peg | -
Glucose dehydrogenase (ubiquinone-8 as acceptor), periplasmatic | D-glucose [periplasm] + H2O [periplasm] + Ubiquinone-8 [cytosol] => D-gluconate [periplasm] + H+ [periplasm] + Ubiquinol-8 [cytosol] | several | - | - | -
beta-D-Glucose:quinone 1-oxoreductase (menaquinone) | beta D-glucose + Menaquinone 8 <=> Gluconolactone + Menaquinol 8 | cytosol | - | 886728.3.3564_17.peg or 886728.3.784_17.peg | -
beta-D-Glucose:quinone 1-oxoreductase (ubiquinone), irreversible | beta D-glucose + Ubiquinone-8 => Gluconolactone + Ubiquinol-8 | cytosol | - | 886728.3.3564_17.peg or 886728.3.784_17.peg | -
L-idonate 5-dehydrogenase | 5-Dehydro-D-gluconate + H+ + NADH <=> L-Idonate + NAD+ | cytosol | 1.1.1.264 | SEEE1791_RS35600 or SEEE1791_RS41080 | -
L-indonate 5-dehydrogenase (NADP) | 5-Dehydro-D-gluconate + H+ + NADPH => L-Idonate + NADP+ | cytosol | 1.1.1.264 | SEEE1791_RS41080 or SEEE1791_RS35600 | -
Phosphopentomutase | alpha-D-Ribose 1-phosphate <=> alpha-D-Ribose 5-phosphate | cytosol | 5.4.2.-, 5.4.2.2, 5.4.2.7 | SEEE1791_RS25315 | -
Phosphoribosylpyrophosphate Synthetase | ATP + alpha-D-Ribose 5-phosphate <=> AMP + H+ + 5-Phospho-alpha-D-ribose 1-diphosphate | cytosol | 2.7.6.1 | SEEE1791_RS34715 | -
Ribokinase | ATP + D-ribose => ADP + H+ + alpha-D-Ribose 5-phosphate | cytosol | 2.7.1.15 | SEEE1791_RS38040 or SEEE1791_RS42455 | -
D-Ribulokinase | ATP + D-ribulose => ADP + H+ + D-ribulose 5-phosphate(2-) | cytosol | 2.7.1.47 | SEEE1791_RS27240 | -
L-ribulokinase (L-ribulose) | ATP + L-Ribulose => ADP + H+ + L-Ribulose 5-phosphate | cytosol | 2.7.1.16 | SEEE1791_RS27240 | -
Xylulokinase | ATP + D-xylulose => ADP + H+ + D-xylulose 5-phosphate(2-) | cytosol | 2.7.1.17 | SEEE1791_RS29065 | -

Genes: SEEE1791_RS35610, SEEE1791_RS41085, SEEE1791_RS38040, SEEE1791_RS42455, 886728.3.2173_2.peg, SEEE1791_RS30455, SEEE1791_RS39560, SEEE1791_RS34095, 886728.3.3286_18.peg, SEEE1791_RS41075, SEEE1791_RS28465, 886728.3.3564_17.peg, 886728.3.784_17.peg, SEEE1791_RS35600, SEEE1791_RS41080, SEEE1791_RS31585, 886728.3.3652_32.peg, SEEE1791_RS25315, SEEE1791_RS34715, SEEE1791_RS27240, SEEE1791_RS31665, SEEE1791_RS28180, SEEE1791_RS30430, 886728.3.258_41.peg, 886728.3.3151_41.peg, 886728.3.1406_42.peg, 886728.3.1819_43.peg, 886728.3.1820_44.peg, 886728.3.3152_42.peg, SEEE1791_RS29065